One subsystem of 84023.0 (lanl/friendlyNets), a genome-scale metabolic model of Clostridium autoethanogenum: 4 reactions and 6 genes.
The model file names no subsystems; reactions are grouped by the subsystem or pathway that their identifiers have in BiGG, VMH, KEGG or MetaCyc, so a group may be only a fragment of its pathway.

reaction | equation | compartment | EC | gene rule | PMID
NAD-dependent threonine 4-phosphate dehydrogenase | 4-(Phosphonooxy)-threonine + NAD <-> 2-Amino-3-oxo-4-phosphonooxybutyrate + NADH + H+ | cytosol | 1.1.1.262 | WP_013237067.1 | -
O-Phospho-4-hydroxy-L-threonine phospho-lyase (adding water) | H2O + 4-(Phosphonooxy)-threonine -> 4-Hydroxy-L-threonine + Phosphate | cytosol | 4.2.3.1 | WP_013240625.1 or WP_013239947.1 | -
Pyridoxal 5-phosphate synthase | L-Glutamine + Glyceraldehyde3-phosphate + D-Ribulose5-phosphate -> 3 H2O + Phosphate + Pyridoxal phosphate + L-Glutamate + H+ | cytosol | - | WP_013240556.1 or WP_013240555.1 | -
pyridoxal-5'-phosphate phosphohydrolase | Pyridoxal phosphate + H2O -> Pyridoxal + Phosphate | cytosol | 3.1.3.74 | WP_013236772.1 | -

Genes: WP_013237067.1, WP_013236772.1, WP_013240625.1, WP_013239947.1, WP_013240556.1, WP_013240555.1

Subsystem: Vitamin B6 metabolism